One subsystem of GCF_001457615_Pseud (hariszaf/metabolic_toy_model), a genome-scale metabolic model of an organism or community that the file does not name: 31 reactions and 11 genes.
The model file names no subsystems; reactions are grouped by the subsystem or pathway that their identifiers have in BiGG, VMH, KEGG or MetaCyc, so a group may be only a fragment of its pathway.

reaction | equation | compartment | EC | gene rule | PMID
GDP mannose 6 dehydrogenase | GDP-D-mannose + H2O + 2 Nicotinamide adenine dinucleotide -> GDP D mannuronate + 3 H+ + 2 Nicotinamide adenine dinucleotide - reduced | cytosol | - | NZ_LN831024_1_1423 | -
Prealginate biosynthesis from KT2440 | 5 GDP D mannuronate [cytosol] + H2O [cytosol] -> 5 GDP [cytosol] + 5 H+ [periplasm] + Prealginate KT2440 beta 1 4 linked copolymers of beta D mannuronic acid 5 units [periplasm] | several | - | NZ_LN831024_1_1417 and NZ_LN831024_1_1420 and NZ_LN831024_1_1421 and NZ_LN831024_1_1422 | -
O Acetylation of Alginate  2 units   acetyl coa dependent | Acetyl-CoA [cytosol] + Prealginate KT2440 beta 1 4 linked copolymers of beta D mannuronic acid 5 units [periplasm] -> Coenzyme A [cytosol] + Polymer 5 units of D mannuronate 1units acetylated [periplasm] | several | - | NZ_LN831024_1_1413 and NZ_LN831024_1_1414 and NZ_LN831024_1_1415 | -
Alginate C5 mannuronate epimerase | Polymer 5 units of D mannuronate 1units acetylated <-> Alginate 1 units of acetylated D mannuronate and 4 units ofL guluronate | periplasm | - | NZ_LN831024_1_1418 | -
Alginate secretion  AlgE dependent | Alginate 1 units of acetylated D mannuronate and 4 units ofL guluronate [periplasm] -> Alginate 1 units of acetylated D mannuronate and 4 units ofL guluronate [extracellular space] | several | - | NZ_LN831024_1_1419 | -
O Acetylation of Alginate  2 units   acetyl coa dependent | 2 Acetyl-CoA [cytosol] + Prealginate KT2440 beta 1 4 linked copolymers of beta D mannuronic acid 5 units [periplasm] -> 2 Coenzyme A [cytosol] + Polymer 5 units of D mannuronate 2 units acetylated [periplasm] | several | - | NZ_LN831024_1_1414 and NZ_LN831024_1_1415 | -
Alginate C5 mannuronate epimerase | Polymer 5 units of D mannuronate 2 units acetylated <-> Alginate 2 units of acetylated D mannuronate and 3 units ofL guluronate | periplasm | - | NZ_LN831024_1_1418 | -
Alginate secretion  AlgE dependent | Alginate 2 units of acetylated D mannuronate and 3 units ofL guluronate [periplasm] -> Alginate 2 units of acetylated D mannuronate and 3 units ofL guluronate [extracellular space] | several | - | NZ_LN831024_1_1419 | -
O Acetylation of Alginate  3 units   acetyl coa dependent | 3 Acetyl-CoA [cytosol] + Prealginate KT2440 beta 1 4 linked copolymers of beta D mannuronic acid 5 units [periplasm] -> 3 Coenzyme A [cytosol] + Polymer 5 units of D mannuronate 3 units acetylated [periplasm] | several | - | NZ_LN831024_1_1413 and NZ_LN831024_1_1414 and NZ_LN831024_1_1415 | -
Alginate C5 mannuronate epimerase | Polymer 5 units of D mannuronate 3 units acetylated <-> Alginate 3 units of acetylated D mannuronate and 2 units ofL guluronate | periplasm | - | NZ_LN831024_1_1418 | -
Alginate secretion  AlgE dependent | Alginate 3 units of acetylated D mannuronate and 2 units ofL guluronate [periplasm] -> Alginate 3 units of acetylated D mannuronate and 2 units ofL guluronate [extracellular space] | several | - | NZ_LN831024_1_1419 | -
O Acetylation of Alginate  4 units   acetyl coa dependent | 4 Acetyl-CoA [cytosol] + Prealginate KT2440 beta 1 4 linked copolymers of beta D mannuronic acid 5 units [periplasm] -> 4 Coenzyme A [cytosol] + Polymer 5 units of D mannuronate 4 units acetylated [periplasm] | several | - | NZ_LN831024_1_1413 and NZ_LN831024_1_1414 and NZ_LN831024_1_1415 | -
Alginate C5 mannuronate epimerase | Polymer 5 units of D mannuronate 4 units acetylated <-> Alginate 4 units of acetylated D mannuronate and one unit ofL guluronate | periplasm | - | NZ_LN831024_1_1418 | -
Alginate secretion  AlgE dependent | Alginate 4 units of acetylated D mannuronate and one unit ofL guluronate [periplasm] -> Alginate 4 units of acetylated D mannuronate and one unit ofL guluronate [extracellular space] | several | - | NZ_LN831024_1_1419 | -
O Acetylation of Alginate  5 units   acetyl coa dependent | 5 Acetyl-CoA [cytosol] + Prealginate KT2440 beta 1 4 linked copolymers of beta D mannuronic acid 5 units [periplasm] -> Alginate 5 units of D mannuronate completelly acetylated [periplasm] + 5 Coenzyme A [cytosol] | several | - | NZ_LN831024_1_1413 and NZ_LN831024_1_1414 and NZ_LN831024_1_1415 | -
Alginate secretion  AlgE dependent | Alginate 5 units of D mannuronate completelly acetylated [periplasm] -> Alginate 5 units of D mannuronate completelly acetylated [extracellular space] | several | - | NZ_LN831024_1_1419 | -
Alginate C5 mannuronate epimerase | Prealginate KT2440 beta 1 4 linked copolymers of beta D mannuronic acid 5 units <-> Beta 1 4 glycosidic 4 beta D mannuronic 1L guluronic acid | periplasm | - | NZ_LN831024_1_1418 | -
Alginate secretion  AlgE dependent | Beta 1 4 glycosidic 4 beta D mannuronic 1L guluronic acid [periplasm] -> Beta 1 4 glycosidic 4 beta D mannuronic 1L guluronic acid [extracellular space] | several | - | NZ_LN831024_1_1419 | -
Alginate C5 mannuronate epimerase | Prealginate KT2440 beta 1 4 linked copolymers of beta D mannuronic acid 5 units <-> Beta 1 4 glycosidic 3 beta D mannuronic 2L guluronic acid | periplasm | - | NZ_LN831024_1_1418 | -
Alginate secretion  AlgE dependent | Beta 1 4 glycosidic 3 beta D mannuronic 2L guluronic acid [periplasm] -> Beta 1 4 glycosidic 3 beta D mannuronic 2L guluronic acid [extracellular space] | several | - | NZ_LN831024_1_1419 | -
Alginate C5 mannuronate epimerase | Prealginate KT2440 beta 1 4 linked copolymers of beta D mannuronic acid 5 units <-> Beta 1 4 glycosidic 2 beta D mannuronic 3L guluronic acid | periplasm | - | NZ_LN831024_1_1418 | -
Alginate secretion  AlgE dependent | Beta 1 4 glycosidic 2 beta D mannuronic 3L guluronic acid [periplasm] -> Beta 1 4 glycosidic 2 beta D mannuronic 3L guluronic acid [extracellular space] | several | - | NZ_LN831024_1_1419 | -
Alginate C5 mannuronate epimerase | Prealginate KT2440 beta 1 4 linked copolymers of beta D mannuronic acid 5 units <-> Beta 1 4 glycosidic 1 beta D mannuronic 4L guluronic acid | periplasm | - | NZ_LN831024_1_1418 | -
Alginate secretion  AlgE dependent | Beta 1 4 glycosidic 1 beta D mannuronic 4L guluronic acid [periplasm] -> Beta 1 4 glycosidic 1 beta D mannuronic 4L guluronic acid [extracellular space] | several | - | NZ_LN831024_1_1419 | -
Alginate C5 mannuronate epimerase | Prealginate KT2440 beta 1 4 linked copolymers of beta D mannuronic acid 5 units <-> Prealginate KT2440 beta 1 4 linked copolymers of bL guluronic acid 5 units | periplasm | - | NZ_LN831024_1_1418 | -
Alginate secretion  AlgE dependent | Prealginate KT2440 beta 1 4 linked copolymers of bL guluronic acid 5 units [periplasm] -> Prealginate KT2440 beta 1 4 linked copolymers of bL guluronic acid 5 units [extracellular space] | several | - | NZ_LN831024_1_1419 | -
Alginate lyase | 4 H2O + Prealginate KT2440 beta 1 4 linked copolymers of beta D mannuronic acid 5 units -> 5 D Mannuronate | periplasm | - | NZ_LN831024_1_1416 | -
Alginate secretion  AlgE dependent | D Mannuronate [periplasm] -> D Mannuronate [extracellular space] | several | - | NZ_LN831024_1_1419 | -
Alginate lyase | H2O + Prealginate KT2440 beta 1 4 linked copolymers of beta D mannuronic acid 5 units -> Dimmer of D mannuronate + Trimmer of D mannuronate | periplasm | - | NZ_LN831024_1_1416 | -
Alginate secretion  AlgE dependent | Dimmer of D mannuronate [periplasm] -> Dimmer of D mannuronate [extracellular space] | several | - | NZ_LN831024_1_1419 | -
Alginate secretion  AlgE dependent | Trimmer of D mannuronate [periplasm] -> Trimmer of D mannuronate [extracellular space] | several | - | NZ_LN831024_1_1419 | -

Genes: NZ_LN831024_1_1413, NZ_LN831024_1_1414, NZ_LN831024_1_1415, NZ_LN831024_1_1418, NZ_LN831024_1_1416, NZ_LN831024_1_1419, NZ_LN831024_1_1423, NZ_LN831024_1_1417, NZ_LN831024_1_1420, NZ_LN831024_1_1421, NZ_LN831024_1_1422

Subsystem: Alginate biosynthesis